Achromobacter xylosoxidans GCA_022488545.1 (cristalzucsd/Achromobacter_xylosoxidans): Pyruvate metabolism
Organism: Achromobacter xylosoxidans
10 reactions and 14 genes.
The model file names no subsystems; reactions are grouped by the subsystem or pathway that their identifiers have in BiGG, VMH, KEGG or MetaCyc, so a group may be only a fragment of its pathway.

1. Acetyl-CoA synthetase, EC 6.2.1.1
   Acetate + ATP + CoA -> Acetyl-CoA + Diphosphate + AMP  (cytoplasm)
   Genes: G_MCH4580968__46__1 [MCH4580968.1] or G_MCH4580998__46__1 [MCH4580998.1] or G_MCH4579012__46__1 [MCH4579012.1] or G_MCH4583935__46__1 [MCH4583935.1]
   Rhea 23179, 23178; KEGG R00235; MetaNetX MNXR95413

2. Acetaldehyde dehydrogenase (acetylating), EC 1.2.1.10
   NAD+ + CoA + Acetaldehyde <-> H+ + Acetyl-CoA + NADH  (cytoplasm)
   Genes: G_MCH4579714__46__1 [MCH4579714.1]
   Rhea 23290, 23291; KEGG R00228; MetaNetX MNXR95210

3. Phosphotransacetylase, EC 2.3.1.8
   Acetyl-CoA + Phosphate <-> Acetyl phosphate + CoA  (cytoplasm)
   Genes: G_MCH4583384__46__1 [MCH4583384.1] or G_MCH4581856__46__1 [MCH4581856.1] or G_MCH4578499__46__1 [MCH4578499.1] or G_MCH4583384__46__1 [MCH4583384.1] or G_MCH4581856__46__1 [MCH4581856.1] or G_MCH4578499__46__1 [MCH4578499.1]
   Rhea 19521, 19523; KEGG R00230; MetaNetX MNXR103319

4. Acetate kinase, EC 2.7.2.15, 2.7.2.1
   Acetate + ATP <-> Acetyl phosphate + ADP  (cytoplasm)
   Genes: G_MCH4578488__46__1 [MCH4578488.1] or G_MCH4578488__46__1 [MCH4578488.1]
   Rhea 11354, 11355; KEGG R00315; MetaNetX MNXR95269

5. Pyruvate synthase
   2 Flavodoxin semi oxidized + Pyruvate + CoA <-> 2 Flavodoxin reduced + H+ + Acetyl-CoA + CO2  (cytoplasm)
   MetaNetX MNXR103064

6. Alcohol dehydrogenase (ethanol), EC 1.1.1.71, 1.1.1.1
   NAD+ + Ethanol <-> H+ + NADH + Acetaldehyde  (cytoplasm)
   Genes: G_MCH4579714__46__1 [MCH4579714.1] or G_MCH4578410__46__1 [MCH4578410.1] or G_MCH4580222__46__1 [MCH4580222.1]
   Rhea 25292, 25290; KEGG R00754; MetaNetX MNXR95725

7. Oxaloacetate decarboxylase, EC 4.1.1.3, 1.1.1.38, 1.1.1.40
   H+ + Oxaloacetate -> Pyruvate + CO2  (cytoplasm)
   Genes: G_MCH4580298__46__1 [MCH4580298.1]
   Rhea 15641, 15642; KEGG R00217; MetaNetX MNXR102097

8. Pyruvate formate lyase, EC 2.3.1.54
   Pyruvate + CoA -> Acetyl-CoA + Formate  (cytoplasm)
   Rhea 11847, 11845; KEGG R00212; MetaNetX MNXR102514

9. Formate-hydrogen lyase
   H+ + Formate -> Hydrogen + CO2  (cytoplasm)
   Genes: G_MCH4579843__46__1 [MCH4579843.1]
   Rhea 27611, 27610; MetaNetX MNXR99594 Closed in the default model.

10. D-lactate dehydrogenase, EC 1.1.1.28
   NAD+ + D-Lactate <-> H+ + Pyruvate + NADH  (cytoplasm)
   Genes: G_MCH4583830__46__1 [MCH4583830.1]
   Rhea 16370, 16371; KEGG R00704; MetaNetX MNXR101037

Genes: G_MCH4579714__46__1, G_MCH4580968__46__1, G_MCH4580998__46__1, G_MCH4579012__46__1, G_MCH4583935__46__1, G_MCH4583384__46__1, G_MCH4581856__46__1, G_MCH4578499__46__1, G_MCH4578488__46__1, G_MCH4578410__46__1, G_MCH4580222__46__1, G_MCH4579843__46__1, G_MCH4580298__46__1, G_MCH4583830__46__1